A KEGG organism pathway
Organism: Klebsiella pneumoniae JM45 (Prokaryotes > Bacteria > Enterobacteria > Klebsiella)
Projected from a reference pathway through KEGG orthologs, so not all of it need apply to this organism.

Reaction sequence 1:
1. Phosphoenolpyruvate + CO2 => Oxaloacetate. Orthophosphate + Oxaloacetate <=> H2O + Phosphoenolpyruvate + CO2 (R00345, EC 4.1.1.31). Catalysed by phosphoenolpyruvate carboxylase: N559_5034.
2. Oxaloacetate => (S)-Malate. (S)-Malate + NAD+ <=> Oxaloacetate + NADH + H+ (R00342, EC 1.1.1.37). Catalysed by malate dehydrogenase: N559_0528.

Reaction sequence 2 (genes listed for only part of it):
1. CO2 + D-Ribulose 1,5-bisphosphate => 3-Phospho-D-glycerate. Reaction R00024. No gene is listed for this step.
2. 3-Phospho-D-glycerate => 3-Phospho-D-glyceroyl phosphate. ATP + 3-Phospho-D-glycerate <=> ADP + 3-Phospho-D-glyceroyl phosphate (R01512, EC 2.7.2.3). Catalysed by phosphoglycerate kinase: N559_0882.
3. 3-Phospho-D-glyceroyl phosphate => D-Glyceraldehyde 3-phosphate. D-Glyceraldehyde 3-phosphate + Orthophosphate + NAD+ <=> 3-Phospho-D-glyceroyl phosphate + NADH + H+ (R01061, EC 1.2.1.12). Catalysed by glyceraldehyde 3-phosphate dehydrogenase (phosphorylating): N559_2595, N559_2828, N559_3095.
4. D-Glyceraldehyde 3-phosphate <=> Glycerone phosphate (R01015, EC 5.3.1.1). Catalysed by triosephosphate isomerase (TIM): N559_0141.
5. D-Glyceraldehyde 3-phosphate + Glycerone phosphate => D-Fructose 1,6-bisphosphate. D-Fructose 1,6-bisphosphate <=> Glycerone phosphate + D-Glyceraldehyde 3-phosphate (R01068, EC 4.1.2.13). Catalysed by fructose-bisphosphate aldolase, class II: N559_0883, N559_4062, N559_5084; fructose-bisphosphate aldolase, class I: N559_1710.
6. D-Fructose 1,6-bisphosphate => D-Fructose 6-phosphate. D-Fructose 1,6-bisphosphate + H2O <=> D-Fructose 6-phosphate + Orthophosphate (R00762, EC 3.1.3.11). Catalysed by fructose-1,6-bisphosphatase II: N559_0145; fructose-1,6-bisphosphatase I: N559_4671.
7. D-Fructose 6-phosphate + D-Glyceraldehyde 3-phosphate <=> D-Erythrose 4-phosphate + D-Xylulose 5-phosphate (R01067, EC 2.2.1.1). Catalysed by transketolase: N559_0880, N559_1455, N559_3506, N559_3726, N559_3727.
8. D-Erythrose 4-phosphate + Glycerone phosphate => Sedoheptulose 1,7-bisphosphate. Sedoheptulose 1,7-bisphosphate <=> Glycerone phosphate + D-Erythrose 4-phosphate (R01829, EC 4.1.2.13). Catalysed by fructose-bisphosphate aldolase, class II: N559_0883, N559_4062, N559_5084; fructose-bisphosphate aldolase, class I: N559_1710.
9. From the product of step 7: D-Erythrose 4-phosphate + D-Fructose 6-phosphate => Sedoheptulose 7-phosphate + D-Glyceraldehyde 3-phosphate. Sedoheptulose 7-phosphate + D-Glyceraldehyde 3-phosphate <=> D-Erythrose 4-phosphate + D-Fructose 6-phosphate (R08575, EC 2.2.1.2). Catalysed by transaldolase: N559_1456, N559_4424.
10. From the product of step 8: Sedoheptulose 1,7-bisphosphate => Sedoheptulose 7-phosphate. Reaction R01845. No gene is listed for this step.
11. Sedoheptulose 7-phosphate + D-Glyceraldehyde 3-phosphate <=> D-Ribose 5-phosphate + D-Xylulose 5-phosphate (R01641, EC 2.2.1.1). Catalysed by transketolase: N559_0880, N559_1455, N559_3506, N559_3726, N559_3727.
12. D-Ribose 5-phosphate <=> D-Ribulose 5-phosphate (R01056, EC 5.3.1.6). Catalysed by ribose 5-phosphate isomerase A: N559_0888.
13. From the product of step 11: D-Xylulose 5-phosphate => D-Ribulose 5-phosphate. D-Ribulose 5-phosphate <=> D-Xylulose 5-phosphate (R01529, EC 5.1.3.1). Catalysed by ribulose-phosphate 3-epimerase: N559_0397.
14. D-Ribulose 5-phosphate => D-Ribulose 1,5-bisphosphate. ATP + D-Ribulose 5-phosphate <=> ADP + D-Ribulose 1,5-bisphosphate (R01523, EC 2.7.1.19). Catalysed by phosphoribulokinase: N559_0413.

Further reactions:
- Oxaloacetate => Phosphoenolpyruvate. ATP + Oxaloacetate <=> ADP + Phosphoenolpyruvate + CO2 (R00341, EC 4.1.1.49). Catalysed by phosphoenolpyruvate carboxykinase (ATP): N559_0381, N559_1989.
- (S)-Malate <=> Pyruvate + CO2. (S)-Malate + NADP+ <=> Pyruvate + CO2 + NADPH + H+ (R00216, EC 1.1.1.40). Catalysed by malate dehydrogenase (oxaloacetate-decarboxylating)(NADP+): N559_1457.

This pathway is Carbon fixation in photosynthetic organisms - Klebsiella pneumoniae JM45.
KEGG pathway kpj00710
Class: Metabolism > Energy metabolism

Modules complete in this genome:
- CAM (Crassulacean acid metabolism), dark (M00168)
